Carbon fixation in photosynthetic organisms in Bifidobacterium longum subsp. infantis (strain ATCC 15697 / DSM 20088 / JCM 1222 / NCTC 11817 / S12)
Subsystem of Path2Models BMID000000142641, a genome-scale metabolic model of Bifidobacterium longum subsp. infantis (strain ATCC 15697 / DSM 20088 / JCM 1222 / NCTC 11817 / S12). It holds 14 reactions and 11 genes.
The model assigns no subsystems; reactions are grouped by the KEGG pathway of their KEGG reaction, so a group may be only a fragment of its pathway. Arrows are two-way because the pipeline did not curate directions.

- D-fructofuranose 1,6-bisphosphate(4-) ⇌ D-glyceraldehyde 3-phosphate + glycerone phosphate in the intracellular. D-fructose-1,6-bisphosphate D-glyceraldehyde-3-phosphate-lyase (glycerone-phosphate-forming) (EC 4.1.2.13), encoded by BLIJ_0121.
- H(+) + NADH(2-) + 3-phosphonato-D-glyceroyl phosphate(4-) ⇌ D-glyceraldehyde 3-phosphate + NAD(+) + phosphate in the intracellular. D-glyceraldehyde-3-phosphate:NAD+ oxidoreductase (phosphorylating) (EC 1.2.1.12, 1.2.1.13, 1.2.1.59), encoded by BLIJ_0916.
- glycerone phosphate ⇌ D-glyceraldehyde 3-phosphate in the intracellular. D-glyceraldehyde-3-phosphate aldose-ketose-isomerase (EC 5.3.1.1), encoded by BLIJ_1112.
- sedoheptulose 7-phosphate(2-) + D-glyceraldehyde 3-phosphate ⇌ D-xylulose 5-phosphate(2-) + D-ribose 5-phosphate in the intracellular. Sedoheptulose-7-phosphate:D-glyceraldehyde-3-phosphate glycolaldehyde transferase (EC 2.2.1.1), encoded by BLIJ_1120.
- D-ribulose 5-phosphate(2-) ⇌ D-ribose 5-phosphate in the intracellular. D-ribose-5-phosphate aldose-ketose-isomerase (EC 5.3.1.20, 5.3.1.6), encoded by BLIJ_2266.
- D-xylulose 5-phosphate(2-) ⇌ D-ribulose 5-phosphate(2-) in the intracellular. D-Ribulose-5-phosphate 3-epimerase (EC 5.1.3.1), encoded by BLIJ_1412.
- D-xylulose 5-phosphate(2-) + D-erythrose 4-phosphate(2-) ⇌ D-glyceraldehyde 3-phosphate + beta-D-fructofuranose 6-phosphate(2-) in the intracellular. D-Fructose 6-phosphate:D-glyceraldehyde-3-phosphate glycolaldehyde transferase (EC 2.2.1.1), encoded by BLIJ_1120.
- H(+) + 3-phosphonato-D-glyceroyl phosphate(4-) + NADPH ⇌ NADP(+) + D-glyceraldehyde 3-phosphate + phosphate in the intracellular. D-glyceraldehyde-3-phosphate:NADP+ oxidoreductase (phosphorylating) (EC 1.2.1.13, 1.2.1.59), encoded by BLIJ_0916.
- D-erythrose 4-phosphate(2-) + glycerone phosphate ⇌ sedoheptulose 1,7-bisphosphate(4-) in the intracellular. Sedoheptulose 1,7-bisphosphate D-glyceraldehyde-3-phosphate-lyase (EC 4.1.2.-, 4.1.2.13), encoded by BLIJ_0121.
- 3-phosphonato-D-glyceroyl phosphate(4-) + ADP ⇌ 3-phospho-D-glycerate + ATP in the intracellular. ATP:3-phospho-D-glycerate 1-phosphotransferase (EC 2.7.2.3), encoded by BLIJ_1111.
- pyruvate + L-glutamate ⇌ 2-oxoglutarate + L-alanine zwitterion in the intracellular. L-Alanine:2-oxoglutarate aminotransferase (EC 2.6.1.2), encoded by BLIJ_1116 or BLIJ_0495 or BLIJ_1484.
- oxaloacetate + L-glutamate ⇌ 2-oxoglutarate + L-aspartate(1-) in the intracellular. L-Aspartate:2-oxoglutarate aminotransferase (EC 2.6.1.1), encoded by BLIJ_0495 or BLIJ_1484 or BLIJ_1116.
- H(+) + oxaloacetate + phosphate ⇌ CO(2) + H2O + phosphoenolpyruvate in the intracellular. phosphate:oxaloacetate carboxy-lyase (adding phosphate;phosphoenolpyruvate-forming) (EC 4.1.1.31), encoded by BLIJ_0056.
- CO(2) + ADP + phosphoenolpyruvate ⇌ ATP + oxaloacetate in the intracellular. ATP:oxaloacetate carboxy-lyase (transphosphorylating;phosphoenolpyruvate-forming) (EC 4.1.1.49), encoded by BLIJ_0056.